A KEGG organism pathway
Organism: Acinetobacter sp. ASP199 (Prokaryotes > Bacteria > other Gammaproteobacteria > Acinetobacter)
Projected from a reference pathway through KEGG orthologs, so not all of it need apply to this organism.
Only part of this genome's gene assignments is listed here.

Reactions
* L-Tyrosine <=> 3-(4-Hydroxyphenyl)pyruvate. L-Tyrosine + 2-Oxoglutarate <=> 3-(4-Hydroxyphenyl)pyruvate + L-Glutamate (R00734, EC 2.6.1.1). Catalysed by aspartate aminotransferase: IHE35_09670.
* 4-Maleylacetoacetate <=> 4-Fumarylacetoacetate (R03181, EC 5.2.1.2). Catalysed by maleylacetoacetate isomerase: maiA (IHE35_03440).

The pathway described above: Tyrosine metabolism - Acinetobacter sp. ASP199
KEGG pathway acaq00350
Class: Metabolism > Amino acid metabolism
